halo_metacycmodel_100 (Halo-GEM): biotin biosynthesis from 8-amino-7-oxononanoate I
Organism: an organism that the file does not name
3 reactions and 3 genes.

1. 7,8-diaminopelargonic acid synthase;7,8-diaminopelargonic acid aminotransferase, EC 2.6.1.62
   8-amino-7-oxononanoate + S-Adenosyl-L-methionine <=> 7,8-diaminopelargonate + S-adenosyl-4-methylsulfanyl-2-oxobutanoate  (system)
   Genes: TD01GL000622

2. dethiobiotin synthetase, EC 6.3.3.3
   ATP + CO2 + 7,8-diaminopelargonate => ADP + dethiobiotin + 3 H+ + phosphate  (system)
   Genes: TD01GL000623

3. biotin synthase, EC 2.8.1.6
   dethiobiotin + 2 Reduced-2Fe-2S-Ferredoxins + 2 S-Adenosyl-L-methionine + S-sulfanyl-[sulfur acceptor] => biotin + 2 5'-deoxyadenosine + 2 L-methionine + 2 Oxidized-2Fe-2S-Ferredoxins + Unsulfurated-Sulfur-Acceptors  (system)
   Genes: TD01GL000627